Iron uptake and metabolism in an organism or community that the file does not name
Subsystem of SRR9275513.asm1 (Gibbons-Lab/2021_microbiome_course_data), a genome-scale metabolic model of an organism or community that the file does not name. It holds 6 reactions and 3 genes.
The model file names no subsystems; reactions are grouped by the subsystem or pathway that their identifiers have in BiGG, VMH, KEGG or MetaCyc, so a group may be only a fragment of its pathway.

1. Iron transport from ferric dicitrate via ABC system  periplasm
   ATP [cytosol] + Fe(III)dicitrate [periplasm] + H2O [cytosol] -> ADP [cytosol] + Fe(III)dicitrate [cytosol] + H+ [cytosol] + Phosphate [cytosol]
   Genes: k141_10_28 or k141_159_9

2. Ferric dicitrate chelation
   2 Citrate + Iron (Fe3+) <-> Fe(III)dicitrate  (cytosol)
   Genes: none (spontaneous)

3. Ferrypioverdine  Pputida specific  Ton dependent transport
   Ferrypyoverdine P putida KT2440 specific [extracellular space] + H+ [periplasm] -> Ferrypyoverdine P putida KT2440 specific [periplasm] + H+ [cytosol]

4. Ferrypyoverdine  dissociation reduction  Pputida specific
   2 Ferrypyoverdine P putida KT2440 specific + Reduced pyrroloquinoline-quinone <-> 2 Fe2+ + 2 H+ + Pyrroloquinoline-quinone + 2 Pyoverdine P putida specific  (periplasm)

5. Pyoverdine export system
   ATP [cytosol] + H2O [cytosol] + Pyoverdine P putida specific [periplasm] -> ADP [cytosol] + H+ [cytosol] + Phosphate [cytosol] + Pyoverdine P putida specific [extracellular space]
   Genes: k141_84_21

6. Ferripyoverdine complex formation  P putida KT2440 specific
   Iron (Fe3+) + Pyoverdine P putida specific <-> Ferrypyoverdine P putida KT2440 specific  (extracellular space)
   Genes: none (spontaneous)